Cardiolipin Biosynthesis CL(i-13:0/i-17:0/i-15:0/i-22:0) (SMP0058684, PW059609)

Organism: Homo sapiens
Category: Disease

Summary:
Cardiolipin (CL) is an important component of the inner mitochondrial membrane where it constitutes about 20% of the total lipid composition. It is essential for the optimal function of numerous enzymes that are involved in mitochondrial energy metabolism. (Wikipedia) Cardiolipin biosynthesis occurs mainly in the mitochondria, but there also exists an alternative synthesis route for CDP-diacylglycerol that takes place in the endoplasmic reticulum. This second route may supplement this pathway. All membrane-localized enzymes are coloured dark green in the image. First, dihydroxyacetone phosphate (or glycerone phosphate) from glycolysis is used by the cytosolic enzyme glycerol-3-phosphate dehydrogenase [NAD(+)] to synthesize sn-glycerol 3-phosphate. Second, the mitochondrial outer membrane enzyme glycerol-3-phosphate acyltransferase esterifies an acyl-group to the sn-1 position of sn-glycerol 3-phosphate to form 1-acyl-sn-glycerol 3-phosphate (lysophosphatidic acid or LPA). Third, the enzyme 1-acyl-sn-glycerol-3-phosphate acyltransferase converts LPA into phosphatidic acid (PA or 1,2-diacyl-sn-glycerol 3-phosphate) by esterifying an acyl-group to the sn-2 position of the glycerol backbone. PA is then transferred to the inner mitochondrial membrane to continue cardiolipin synthesis. Fourth, magnesium-dependent phosphatidate cytidylyltransferase catalyzes the conversion of PA into CDP-diacylglycerol. Fifth, CDP-diacylglycerol--glycerol-3-phosphate 3-phosphatidyltransferase synthesizes phosphatidylglycerophosphate (PGP). Sixth, phosphatidylglycerophosphatase and protein-tyrosine phosphatase dephosphorylates PGP to form phosphatidylglycerol (PG). Last, cardiolipin synthase catalyzes the synthesis of cardiolipin by transferring a phosphatidyl group from a second CDP-diacylglycerol to PG. It requires a divalent metal cation cofactor. Newly synthesized cardiolipins undergo remodeling, a process carried out by the enzyme tafazzin. A mutated tafazzin gene disrupts this post-synthetic remodeling and causes Barth syndrome (BTHS), an X-linked human disease (PMID: 16973164). BTHS patients seem to lack acyl specificity and consequently, many potential cardiolipin species can exist (PMID: 16226238).

Proteins:
Phosphatidate cytidylyltransferase 2 (CDS2, O95674); Cardiolipin synthase (CRLS1, Q9UJA2); CDP-diacylglycerol--glycerol-3-phosphate 3-phosphatidyltransferase, mitochondrial (PGS1, Q32NB8); Glycerol-3-phosphate acyltransferase 1, mitochondrial (GPAM, Q9HCL2); Glycerol-3-phosphate dehydrogenase [NAD(+)], cytoplasmic (GPD1, P21695); Phosphatidylglycerophosphatase and protein-tyrosine phosphatase 1 (PTPMT1, Q8WUK0); 1-acyl-sn-glycerol-3-phosphate acyltransferase epsilon (AGPAT5, Q9NUQ2)

Metabolites:
CDP-DG(i-13:0/i-17:0); CDP-DG(i-15:0/i-22:0); CL(i-13:0/i-17:0/i-15:0/i-22:0); Coenzyme A; Cytidine monophosphate; Cytidine triphosphate; Dihydroxyacetone phosphate; Glycerol 3-phosphate; Hydrogen Ion; Isoheptadecanoyl-CoA; Isotridecanoyl-CoA; LPA(i-13:0/0:0); NAD; NADH; PA(i-13:0/i-17:0); PG(i-13:0/i-17:0); PGP(i-13:0/i-17:0); Phosphate; Pyrophosphate; Water

Reactions:
1. NADH + Dihydroxyacetone phosphate + Hydrogen Ion => NAD + Glycerol 3-phosphate; catalyst: Glycerol-3-phosphate dehydrogenase [NAD(+)], cytoplasmic (GPD1)
2. Isotridecanoyl-CoA + Glycerol 3-phosphate => Coenzyme A + LPA(i-13:0/0:0); catalyst: Glycerol-3-phosphate acyltransferase 1, mitochondrial (GPAM)
3. LPA(i-13:0/0:0) + Isoheptadecanoyl-CoA => Coenzyme A + PA(i-13:0/i-17:0); catalyst: 1-acyl-sn-glycerol-3-phosphate acyltransferase epsilon (AGPAT5)
4. Cytidine triphosphate + PA(i-13:0/i-17:0) => CDP-DG(i-13:0/i-17:0) + Pyrophosphate; catalyst: Phosphatidate cytidylyltransferase 2 (CDS2); EC 2.7.7.41
5. CDP-DG(i-13:0/i-17:0) + Glycerol 3-phosphate => Cytidine monophosphate + PGP(i-13:0/i-17:0); catalyst: CDP-diacylglycerol--glycerol-3-phosphate 3-phosphatidyltransferase, mitochondrial (PGS1); EC 2.7.8.5
6. Water + PGP(i-13:0/i-17:0) => PG(i-13:0/i-17:0) + Phosphate; catalyst: Phosphatidylglycerophosphatase and protein-tyrosine phosphatase 1 (PTPMT1)
7. PG(i-13:0/i-17:0) + CDP-DG(i-15:0/i-22:0) => Cytidine monophosphate + CL(i-13:0/i-17:0/i-15:0/i-22:0); catalyst: Cardiolipin synthase (CRLS1)

Linked pathways:
Glycolysis via Dihydroxyacetone phosphate

References:
PMID 16678169, PMID 21173190, PMID 22409430, PMID 18238778, PMID 16460752, PMID 24549054, PMID 7772607, PMID 14702039, PMID 17974005